Reactions with no subsystem in Clostridium cellulovorans 743B (part 1 of 2)
Subsystem of KBase model GCF_000145275.1, a genome-scale metabolic model of Clostridium cellulovorans 743B. It holds 240 reactions and 235 genes.

1. FACOAL160(ISO) (rxn05250_c0), EC 6.2.1.3
   ATP + CoA + fa6 → PPi + AMP + fa6coa  (cytosol)
   Genes: CLOCEL_RS12400 and CLOCEL_RS22015 and CLOCEL_RS03695 and CLOCEL_RS19740 and CLOCEL_RS15645 and CLOCEL_RS22020 and CLOCEL_RS13110 and CLOCEL_RS13120 and CLOCEL_RS04465 and CLOCEL_RS12425 and CLOCEL_RS19715

2. isohexadecanoyl-1-acylglycerol-3-phosphate O-acyltransferase (rxn10219_c0), EC 2.3.1.51
   fa6coa + 1-isohexadecanoyl-sn-glycerol 3-phosphate → CoA + H+ + 1,2-diisohexadecanoyl-sn-glycerol 3-phosphate  (cytosol)
   Genes: CLOCEL_RS14040 and CLOCEL_RS06635

3. isohexadecanoyl-phosphatidate cytidylyltransferase (rxn10225_c0), EC 2.7.7.41
   CTP + 1,2-diisohexadecanoyl-sn-glycerol 3-phosphate ⇌ PPi + H+ + CDP-1,2-diisohexadecanoylglycerol  (cytosol)
   Genes: CLOCEL_RS08930

4. isohexadecanoyl-CDPdiacylglycerol-serine O-phosphatidyltransferase (rxn10231_c0), EC 2.7.8.8
   L-Serine + CDP-1,2-diisohexadecanoylglycerol → CMP + 2 H+ + Diisohexadecanoylphosphatidylserine  (cytosol)
   Genes: CLOCEL_RS15830 and CLOCEL_RS06665

5. isohexadecanoyl-phosphatidylserine decarboxylase (rxn10237_c0), EC 4.1.1.65
   2 H+ + Diisohexadecanoylphosphatidylserine ⇌ CO2 + Diisohexadecanoylphosphatidylethanolamine  (cytosol)
   Genes: CLOCEL_RS00260

6. isohexadecanoyl-CDPdiacylglycerol:sn-glycerol-3-phosphate 3-phosphatidyltransferase (rxn10264_c0), EC 2.7.8.5
   Glycerol-3-phosphate + CDP-1,2-diisohexadecanoylglycerol ⇌ CMP + Diisohexadecanoylphosphatidylglycerophosphate  (cytosol)
   Genes: CLOCEL_RS10360 and CLOCEL_RS10195

7. isohexadecanoyl-Diacylglycerol kinase (rxn10258_c0), EC 2.7.1.107
   ATP + 1,2-Diisohexadecanoyl-sn-glycerol ⇌ ADP + 1,2-diisohexadecanoyl-sn-glycerol 3-phosphate  (cytosol)
   Genes: CLOCEL_RS07320

8. isohexadecanoyl-glycerol-3-phosphate O-acyltransferase (rxn10210_c0), EC 2.3.1.15
   Glycerol-3-phosphate + fa6coa → CoA + 1-isohexadecanoyl-sn-glycerol 3-phosphate  (cytosol)
   Genes: CLOCEL_RS09500

9. 14-methyl-pentadecanoyl-ACP:[acyl-carrier-protein] transferase (rxn05456_c0), EC 2.3.1.0
   CoA + 2 H+ + 14-methyl-pentadecanoyl-ACP ⇌ fa6coa + ACP  (cytosol)
   Genes: CLOCEL_RS13150 and CLOCEL_RS19725 and CLOCEL_RS13160 and CLOCEL_RS20680 and CLOCEL_RS19730

10. [Acyl-carrier-protein] acetyltransferase (rxn05457_c0)
   CoA + Myristoyl-ACP ⇌ Myristoyl-CoA + ACP  (cytosol)
   Genes: CLOCEL_RS13150 and CLOCEL_RS19725 and CLOCEL_RS13160 and CLOCEL_RS20680 and CLOCEL_RS19730

11. myristoyl-glycerol-3-phosphate O-acyltransferase (rxn10203_c0), EC 2.3.1.15
   Glycerol-3-phosphate + Myristoyl-CoA → CoA + 1-tetradecanoyl-sn-glycerol 3-phosphate  (cytosol)
   Genes: CLOCEL_RS09500

12. myristoyl-1-acylglycerol-3-phosphate O-acyltransferase (rxn10212_c0), EC 2.3.1.51
   H+ + Myristoyl-CoA + 1-tetradecanoyl-sn-glycerol 3-phosphate → CoA + 1,2-ditetradecanoyl-sn-glycerol 3-phosphate  (cytosol)
   Genes: CLOCEL_RS14040 and CLOCEL_RS06635

13. stearyl-ACP:[acyl-carrier-protein] transferase (rxn05459_c0), EC 2.3.1.3
   CoA + H+ + Octodecanoyl-ACP ⇌ strcoa + ACP  (cytosol)
   Genes: CLOCEL_RS13150 and CLOCEL_RS19725 and CLOCEL_RS13160 and CLOCEL_RS20680 and CLOCEL_RS19730

14. stearoyl-1-acylglycerol-3-phosphate O-acyltransferase (rxn10213_c0), EC 2.3.1.51
   H+ + strcoa + 1-octadecanoyl-sn-glycerol 3-phosphate → CoA + 1,2-dioctadecanoyl-sn-glycerol 3-phosphate  (cytosol)
   Genes: CLOCEL_RS14040 and CLOCEL_RS06635

15. 13-methyl-tetra-decanoyl-ACP:[acyl-carrier-protein] transferase (rxn05453_c0), EC 2.3.1.0
   CoA + 2 H+ + 13-methyl-tetra-decanoyl-ACP ⇌ fa3coa + ACP  (cytosol)
   Genes: CLOCEL_RS13150 and CLOCEL_RS19725 and CLOCEL_RS13160 and CLOCEL_RS20680 and CLOCEL_RS19730

16. isopentadecanoyl-glycerol-3-phosphate O-acyltransferase (rxn10208_c0), EC 2.3.1.15
   Glycerol-3-phosphate + fa3coa → CoA + 1-isopentadecanoyl-sn-glycerol 3-phosphate  (cytosol)
   Genes: CLOCEL_RS09500

17. isopentadecanoyl-1-acylglycerol-3-phosphate O-acyltransferase (rxn10217_c0), EC 2.3.1.51
   fa3coa + 1-isopentadecanoyl-sn-glycerol 3-phosphate → CoA + H+ + 1,2-diisopentadecanoyl-sn-glycerol 3-phosphate  (cytosol)
   Genes: CLOCEL_RS14040 and CLOCEL_RS06635

18. isopentadecanoyl-Diacylglycerol kinase (rxn10256_c0), EC 2.7.1.107
   ATP + 1,2-Diisopentadecanoyl-sn-glycerol ⇌ ADP + 1,2-diisopentadecanoyl-sn-glycerol 3-phosphate  (cytosol)
   Genes: CLOCEL_RS07320

19. isopentadecanoyl-phosphatidate cytidylyltransferase (rxn10223_c0), EC 2.7.7.41
   CTP + 1,2-diisopentadecanoyl-sn-glycerol 3-phosphate ⇌ PPi + H+ + CDP-1,2-diisopentadecanoylglycerol  (cytosol)
   Genes: CLOCEL_RS08930

20. isopentadecanoyl-CDPdiacylglycerol:sn-glycerol-3-phosphate 3-phosphatidyltransferase (rxn10262_c0), EC 2.7.8.5
   Glycerol-3-phosphate + CDP-1,2-diisopentadecanoylglycerol ⇌ CMP + Diisopentadecanoylphosphatidylglycerophosphate  (cytosol)
   Genes: CLOCEL_RS10360 and CLOCEL_RS10195

21. isopentadecanoyl-CDPdiacylglycerol-serine O-phosphatidyltransferase (rxn10229_c0), EC 2.7.8.8
   L-Serine + CDP-1,2-diisopentadecanoylglycerol → CMP + 2 H+ + Diisopentadecanoylphosphatidylserine  (cytosol)
   Genes: CLOCEL_RS15830 and CLOCEL_RS06665

22. isopentadecanoyl-phosphatidylserine decarboxylase (rxn10235_c0), EC 4.1.1.65
   2 H+ + Diisopentadecanoylphosphatidylserine ⇌ CO2 + Diisopentadecanoylphosphatidylethanolamine  (cytosol)
   Genes: CLOCEL_RS00260

23. 2-methylbutanoyl-CoA:[acyl-carrier-protein] transferase (rxn05358_c0), EC 2.3.1.0
   2-Methylbutyryl-CoA + ACP ⇌ CoA + H+ + 2-methylbutyryl-ACP  (cytosol)
   Genes: CLOCEL_RS13150 and CLOCEL_RS19725 and CLOCEL_RS13160 and CLOCEL_RS20680 and CLOCEL_RS19730

24. 4-methyl-3-oxo-hexanoyl-ACP:malonyl-[acyl-carrier-protein] C-acyltransferase (decarboxylating) (rxn05359_c0), EC 2.3.1.0
   Malonyl-acyl-carrierprotein- + 2-methylbutyryl-ACP → CO2 + ACP + 4-methyl-3-oxo-hexanoyl-ACP  (cytosol)
   Genes: CLOCEL_RS20695 and CLOCEL_RS20780 and CLOCEL_RS04460 and CLOCEL_RS20670

25. 2-methylpropionyl-CoA:[acyl-carrier-protein] transferase (rxn05408_c0), EC 2.3.1.0
   Isobutyryl-CoA + ACP ⇌ CoA + H+ + isobutyryl-ACP  (cytosol)
   Genes: CLOCEL_RS13150 and CLOCEL_RS19725 and CLOCEL_RS13160 and CLOCEL_RS20680 and CLOCEL_RS19730

26. 2-methylpropionyl-ACP:malonyl-[acyl-carrier-protein] C-acyltransferase (decarboxylating) (rxn05409_c0), EC 2.3.1.0
   Malonyl-acyl-carrierprotein- + isobutyryl-ACP → CO2 + ACP + 4-methyl-3-oxo-pentanoyl-ACP  (cytosol)
   Genes: CLOCEL_RS04460 and CLOCEL_RS20780 and CLOCEL_RS20670 and CLOCEL_RS20695

27. 14-methyl-hexa-decanoyl-ACP:[acyl-carrier-protein] transferase (rxn05452_c0), EC 2.3.1.0
   CoA + 2 H+ + 14-methyl-hexa-decanoyl-ACP ⇌ fa12coa + ACP  (cytosol)
   Genes: CLOCEL_RS13150 and CLOCEL_RS19725 and CLOCEL_RS13160 and CLOCEL_RS20680 and CLOCEL_RS19730

28. anteisoheptadecanoyl-1-acylglycerol-3-phosphate O-acyltransferase (rxn10215_c0), EC 2.3.1.51
   fa12coa + 1-anteisoheptadecanoyl-sn-glycerol 3-phosphate → CoA + H+ + 1,2-dianteisoheptadecanoyl-sn-glycerol 3-phosphate  (cytosol)
   Genes: CLOCEL_RS14040 and CLOCEL_RS06635

29. anteisoheptadecanoyl-Diacylglycerol kinase (rxn10254_c0), EC 2.7.1.107
   ATP + 1,2-Dianteisoheptadecanoyl-sn-glycerol ⇌ ADP + 1,2-dianteisoheptadecanoyl-sn-glycerol 3-phosphate  (cytosol)
   Genes: CLOCEL_RS07320

30. anteisoheptadecanoyl-phosphatidate cytidylyltransferase (rxn10221_c0), EC 2.7.7.41
   CTP + 1,2-dianteisoheptadecanoyl-sn-glycerol 3-phosphate ⇌ PPi + H+ + CDP-1,2-dianteisoheptadecanoylglycerol  (cytosol)
   Genes: CLOCEL_RS08930

31. anteisoheptadecanoyl-CDPdiacylglycerol-serine O-phosphatidyltransferase (rxn10227_c0), EC 2.7.8.8
   L-Serine + CDP-1,2-dianteisoheptadecanoylglycerol → CMP + 2 H+ + Dianteisoheptadecanoylphosphatidylserine  (cytosol)
   Genes: CLOCEL_RS15830 and CLOCEL_RS06665

32. anteisoheptadecanoyl-phosphatidylserine decarboxylase (rxn10233_c0), EC 4.1.1.65
   2 H+ + Dianteisoheptadecanoylphosphatidylserine ⇌ CO2 + Dianteisoheptadecanoylphosphatidylethanolamine  (cytosol)
   Genes: CLOCEL_RS00260

33. GramPositiveBiomass auto biomass (bio1_biomass)
   41.2914 ATP + 0.00793966 NAD + 0.00793966 NADP + 0.00793966 CoA + 0.00793966 FAD + 0.00793966 Pyridoxal phosphate + 0.00793966 S-Adenosyl-L-methionine + 0.261005 L-Glutamate + 0.00793966 Heme + 0.00793966 Mn2+ + 0.409331 Glycine + 0.00793966 Zn2+ + 0.267561 L-Alanine + 0.0424026 GTP + 0.323695 L-Lysine + 0.148326 L-Aspartate + 0.00793966 GSH + 0.00793966 Sulfate + 0.193398 L-Arginine + 0.0261242 CTP + 0.261005 L-Glutamine + 0.216753 L-Serine + 0.00793966 TPP + 0.00793966 Cu2+ + 0.113498 L-Methionine + 0.0282247 UTP + 0.00793966 Ca2+ + 0.0544956 L-Tryptophan + 0.176189 L-Phenylalanine + 41.257 H+ + 0.11104 L-Tyrosine + 0.056954 L-Cysteine + 0.00793966 Tetrahydrofolate + 0.00793966 Cl- + 0.34746 L-Leucine + 0.0184925 dATP + 0.00793966 Putrescine + 0.0819482 L-Histidine + 0.161028 L-Proline + 0.148326 L-Asparagine + 0.00793966 Co2+ + 0.307716 L-Valine + 0.186842 L-Threonine + 0.00793966 Calomide + 0.00793966 10-Formyltetrahydrofolate + 0.00793966 K+ + 0.00793966 Riboflavin + 0.00838613 dGTP + 0.00793966 Mg + 0.00793966 Spermidine + 0.270429 L-Isoleucine + 0.00793966 5-Methyltetrahydrofolate + 0.00838613 dCTP + 0.0184925 TTP + 0.00793966 Siroheme + 0.00180606 Bactoprenyl diphosphate + 0.00793966 Fe2+ + 0.00793966 fe3 + 0.00180606 tcam + 0.00793966 ACP + 0.00793966 2-Demethylmenaquinone 8 + 0.00793966 Menaquinone 8 + 0.00858713 phosphatidylethanolamine dioctadecanoyl + 0.00858713 Phosphatidylglycerol dioctadecanoyl + 0.00793966 Ubiquinone-8 + 0.00180606 Peptidoglycan polymer (n subunits) + 0.00180606 glycerol teichoic acid (n=45), linked, unsubstituted + 0.00180606 glycerol teichoic acid (n=45), linked, D-ala substituted + 0.00180606 glycerol teichoic acid (n=45), linked, glucose substituted + 0.00858713 Diisoheptadecanoylphosphatidylethanolamine + 0.00858713 Dianteisoheptadecanoylphosphatidylethanolamine + 0.00858713 Diisoheptadecanoylphosphatidylglycerol + 0.00858713 Dianteisoheptadecanoylphosphatidylglycerol + 0.00180606 Stearoyllipoteichoic acid (n=24), linked, unsubstituted + 0.00180606 Isoheptadecanoyllipoteichoic acid (n=24), linked, unsubstituted + 0.00180606 Anteisoheptadecanoyllipoteichoic acid (n=24), linked, unsubstituted + 0.00180606 Stearoyllipoteichoic acid (n=24), linked, glucose substituted + 0.00180606 Isoheptadecanoyllipoteichoic acid (n=24), linked, glucose substituted + 0.00180606 Anteisoheptadecanoyllipoteichoic acid (n=24), linked, glucose substituted + 0.00180606 Stearoyllipoteichoic acid (n=24), linked, N-acetyl-D-glucosamine + 0.00180606 Isoheptadecanoyllipoteichoic acid (n=24), linked, N-acetyl-D-glucosamine + 0.00180606 Anteisoheptadecanoyllipoteichoic acid (n=24), linked, N-acetyl-D-glucosamine + 0.00180606 Stearoyllipoteichoic acid (n=24), linked, D-alanine substituted + 0.00180606 Isoheptadecanoyllipoteichoic acid (n=24), linked, D-alanine substituted + 0.00180606 Anteisoheptadecanoyllipoteichoic acid (n=24), linked, D-alanine substituted + 0.00858713 Stearoylcardiolipin (B. subtilis) + 0.00858713 Isoheptadecanoylcardiolipin (B. subtilis) + 0.00858713 Anteisoheptadecanoylcardiolipin (B. subtilis) + Protein biosynthesis + DNA replication + RNA transcription → 45.354 H2O + 41.257 ADP + 41.2491 Phosphate + 0.184903 PPi + 0.00793966 Dimethylbenzimidazole + 0.00793966 Cobinamide + Biomass + 0.00793966 apo-ACP + 0.00722423 Peptidoglycan polymer (n-1 subunits)  (cytosol)

34. Teichoic acid (glucose substituted) export (rxn10195_c0), EC 3.6.3.40
   Prenol-45n teichoic acid-glucose substituted + Peptidoglycan polymer (n-1 subunits) ⇌ H+ + Undecaprenylphosphate + glycerol teichoic acid (n=45), linked, glucose substituted  (cytosol)
   Genes: CLOCEL_RS03140

35. Teichoic acid (unsubstituted) export (rxn10194_c0), EC 3.6.3.40
   Prenol-45n teichoic acid + Peptidoglycan polymer (n-1 subunits) ⇌ H+ + Undecaprenylphosphate + glycerol teichoic acid (n=45), linked, unsubstituted  (cytosol)
   Genes: CLOCEL_RS03140

36. Teichoic acid (D-alanine substituted) export (rxn10196_c0), EC 3.6.3.40
   Prenol-45n teichoic acid-alanine substituted + Peptidoglycan polymer (n-1 subunits) ⇌ H+ + Undecaprenylphosphate + glycerol teichoic acid (n=45), linked, D-ala substituted  (cytosol)
   Genes: CLOCEL_RS03140

37. Peptidoglycan subunit synthesis (rxn10199_c0)
   Undecaprenyl-diphospho-N-acetylmuramoyl--N-acetylglucosamine-L-ala-D-glu-meso-2-6-diaminopimeloyl-D-ala-D-ala + Peptidoglycan polymer (n-1 subunits) ⇌ Bactoprenyl diphosphate + Peptidoglycan polymer (n subunits)  (cytosol)
   Genes: CLOCEL_RS10535

38. anteisoheptadecanoyl-CDPdiacylglycerol:sn-glycerol-3-phosphate 3-phosphatidyltransferase (rxn10260_c0), EC 2.7.8.5
   Glycerol-3-phosphate + CDP-1,2-dianteisoheptadecanoylglycerol ⇌ CMP + Dianteisoheptadecanoylphosphatidylglycerophosphate  (cytosol)
   Genes: CLOCEL_RS10360 and CLOCEL_RS10195

39. anteisoheptadecanoyl-Phosphatidylglycerophosphate phosphohydrolase (rxn10266_c0), EC 3.1.3.27
   H2O + Dianteisoheptadecanoylphosphatidylglycerophosphate → Phosphate + H+ + Dianteisoheptadecanoylphosphatidylglycerol  (cytosol)

40. anteisoheptadecanoyl-cardiolipin synthase (rxn10338_c0)
   2 Dianteisoheptadecanoylphosphatidylglycerol ⇌ Glycerol + Anteisoheptadecanoylcardiolipin (B. subtilis)  (cytosol)
   Genes: CLOCEL_RS14305

41. stearoyl-cardiolipin synthase (rxn10336_c0)
   2 Phosphatidylglycerol dioctadecanoyl ⇌ Glycerol + Stearoylcardiolipin (B. subtilis)  (cytosol)
   Genes: CLOCEL_RS14305

42. isoheptadecanoyl-cardiolipin synthase (rxn10337_c0)
   2 Diisoheptadecanoylphosphatidylglycerol ⇌ Glycerol + Isoheptadecanoylcardiolipin (B. subtilis)  (cytosol)
   Genes: CLOCEL_RS14305

43. myristoyl-cardiolipin synthase (rxn10335_c0)
   2 Phosphatidylglycerol ditetradecanoyl ⇌ Glycerol + Myristoylcardiolipin (B. subtilis)  (cytosol)
   Genes: CLOCEL_RS14305

44. isohexadecanoyl-cardiolipin synthase (rxn10342_c0)
   2 Diisohexadecanoylphosphatidylglycerol ⇌ Glycerol + Isohexadecanoylcardiolipin (B. subtilis)  (cytosol)
   Genes: CLOCEL_RS14305

45. isopentadecanoyl-cardiolipin synthase (rxn10340_c0)
   2 Diisopentadecanoylphosphatidylglycerol ⇌ Glycerol + Isopentadecanoylcardiolipin (B. subtilis)  (cytosol)
   Genes: CLOCEL_RS14305

46. palmitoyl-cardiolipin synthase (rxn10334_c0)
   2 Phosphatidylglycerol dihexadecanoyl ⇌ Glycerol + Palmitoylcardiolipin (B. subtilis)  (cytosol)
   Genes: CLOCEL_RS14305

47. isotetradecanoyl-cardiolipin synthase (rxn10339_c0)
   2 Diisotetradecanoylphosphatidylglycerol ⇌ Glycerol + Isotetradecanoylcardiolipin (B. subtilis)  (cytosol)
   Genes: CLOCEL_RS14305

48. anteisopentadecanoyl-cardiolipin synthase (rxn10341_c0)
   2 Dianteisopentadecanoylphosphatidylglycerol ⇌ Glycerol + Anteisopentadecanoylcardiolipin (B. subtilis)  (cytosol)
   Genes: CLOCEL_RS14305

49. anteisoheptadecanoyl-glycerol-3-phosphate O-acyltransferase (rxn10206_c0), EC 2.3.1.15
   Glycerol-3-phosphate + fa12coa → CoA + 1-anteisoheptadecanoyl-sn-glycerol 3-phosphate  (cytosol)
   Genes: CLOCEL_RS09500

50. 12-methyl-tetra-decanoyl-ACP:[acyl-carrier-protein] transferase (rxn05451_c0), EC 2.3.1.0
   CoA + 2 H+ + 12-methyl-tetra-decanoyl-ACP ⇌ fa4coa + ACP  (cytosol)
   Genes: CLOCEL_RS13150 and CLOCEL_RS19725 and CLOCEL_RS13160 and CLOCEL_RS20680 and CLOCEL_RS19730

51. anteisopentadecanoyl-glycerol-3-phosphate O-acyltransferase (rxn10209_c0), EC 2.3.1.15
   Glycerol-3-phosphate + fa4coa → CoA + 1-anteisopentadecanoyl-sn-glycerol 3-phosphate  (cytosol)
   Genes: CLOCEL_RS09500

52. anteisopentadecanoyl-1-acylglycerol-3-phosphate O-acyltransferase (rxn10218_c0), EC 2.3.1.51
   fa4coa + 1-anteisopentadecanoyl-sn-glycerol 3-phosphate → CoA + H+ + 1,2-dianteisopentadecanoyl-sn-glycerol 3-phosphate  (cytosol)
   Genes: CLOCEL_RS14040 and CLOCEL_RS06635

53. anteisopentadecanoyl-phosphatidate cytidylyltransferase (rxn10224_c0), EC 2.7.7.41
   CTP + 1,2-dianteisopentadecanoyl-sn-glycerol 3-phosphate ⇌ PPi + H+ + CDP-1,2-dianteisopentadecanoylglycerol  (cytosol)
   Genes: CLOCEL_RS08930

54. anteisopentadecanoyl-CDPdiacylglycerol-serine O-phosphatidyltransferase (rxn10230_c0), EC 2.7.8.8
   L-Serine + CDP-1,2-dianteisopentadecanoylglycerol → CMP + 2 H+ + Dianteisopentadecanoylphosphatidylserine  (cytosol)
   Genes: CLOCEL_RS15830 and CLOCEL_RS06665

55. anteisopentadecanoyl-phosphatidylserine decarboxylase (rxn10236_c0), EC 4.1.1.65
   2 H+ + Dianteisopentadecanoylphosphatidylserine ⇌ CO2 + Dianteisopentadecanoylphosphatidylethanolamine  (cytosol)
   Genes: CLOCEL_RS00260

56. anteisopentadecanoyl-CDPdiacylglycerol:sn-glycerol-3-phosphate 3-phosphatidyltransferase (rxn10263_c0), EC 2.7.8.5
   Glycerol-3-phosphate + CDP-1,2-dianteisopentadecanoylglycerol ⇌ CMP + Dianteisopentadecanoylphosphatidylglycerophosphate  (cytosol)
   Genes: CLOCEL_RS10360 and CLOCEL_RS10195

57. anteisopentadecanoyl-Diacylglycerol kinase (rxn10257_c0), EC 2.7.1.107
   ATP + 1,2-Dianteisopentadecanoyl-sn-glycerol ⇌ ADP + 1,2-dianteisopentadecanoyl-sn-glycerol 3-phosphate  (cytosol)
   Genes: CLOCEL_RS07320

58. 12-methyl-tridecanoyl-ACP:[acyl-carrier-protein] transferase (rxn05455_c0), EC 2.3.1.0
   CoA + 2 H+ + 12-methyl-tridecanoyl-ACP ⇌ fa1coa + ACP  (cytosol)
   Genes: CLOCEL_RS13150 and CLOCEL_RS19725 and CLOCEL_RS13160 and CLOCEL_RS20680 and CLOCEL_RS19730

59. isotetradecanoyl-1-acylglycerol-3-phosphate O-acyltransferase (rxn10216_c0), EC 2.3.1.51
   fa1coa + 1-isotetradecanoyl-sn-glycerol 3-phosphate → CoA + H+ + 1,2-diisotetradecanoyl-sn-glycerol 3-phosphate  (cytosol)
   Genes: CLOCEL_RS14040 and CLOCEL_RS06635

60. isotetradecanoyl-phosphatidate cytidylyltransferase (rxn10222_c0), EC 2.7.7.41
   CTP + 1,2-diisotetradecanoyl-sn-glycerol 3-phosphate ⇌ PPi + H+ + CDP-1,2-diisotetradecanoylglycerol  (cytosol)
   Genes: CLOCEL_RS08930

61. isotetradecanoyl-CDPdiacylglycerol-serine O-phosphatidyltransferase (rxn10228_c0), EC 2.7.8.8
   L-Serine + CDP-1,2-diisotetradecanoylglycerol → CMP + 2 H+ + Diisotetradecanoylphosphatidylserine  (cytosol)
   Genes: CLOCEL_RS15830 and CLOCEL_RS06665

62. isotetradecanoyl-phosphatidylserine decarboxylase (rxn10234_c0), EC 4.1.1.65
   2 H+ + Diisotetradecanoylphosphatidylserine ⇌ CO2 + Diisotetradecanoylphosphatidylethanolamine  (cytosol)
   Genes: CLOCEL_RS00260

63. isotetradecanoyl-CDPdiacylglycerol:sn-glycerol-3-phosphate 3-phosphatidyltransferase (rxn10261_c0), EC 2.7.8.5
   Glycerol-3-phosphate + CDP-1,2-diisotetradecanoylglycerol ⇌ CMP + Diisotetradecanoylphosphatidylglycerophosphate  (cytosol)
   Genes: CLOCEL_RS10360 and CLOCEL_RS10195

64. isotetradecanoyl-Diacylglycerol kinase (rxn10255_c0), EC 2.7.1.107
   ATP + 1,2-Diisotetradecanoyl-sn-glycerol ⇌ ADP + 1,2-diisotetradecanoyl-sn-glycerol 3-phosphate  (cytosol)
   Genes: CLOCEL_RS07320

65. isotetradecanoyl-glycerol-3-phosphate O-acyltransferase (rxn10207_c0), EC 2.3.1.15
   Glycerol-3-phosphate + fa1coa → CoA + 1-isotetradecanoyl-sn-glycerol 3-phosphate  (cytosol)
   Genes: CLOCEL_RS09500

66. 15-methyl-hexa-decanoyl-ACP:[acyl-carrier-protein] transferase (rxn05454_c0), EC 2.3.1.0
   CoA + 2 H+ + 15-methyl-hexa-decanoyl-ACP ⇌ fa11coa + ACP  (cytosol)
   Genes: CLOCEL_RS13150 and CLOCEL_RS19725 and CLOCEL_RS13160 and CLOCEL_RS20680 and CLOCEL_RS19730

67. isoheptadecanoyl-glycerol-3-phosphate O-acyltransferase (rxn10205_c0), EC 2.3.1.15
   Glycerol-3-phosphate + fa11coa → CoA + 1-isoheptadecanoyl-sn-glycerol 3-phosphate  (cytosol)
   Genes: CLOCEL_RS09500

68. isoheptadecanoyl-1-acylglycerol-3-phosphate O-acyltransferase (rxn10214_c0), EC 2.3.1.51
   fa11coa + 1-isoheptadecanoyl-sn-glycerol 3-phosphate → CoA + H+ + 1,2-diisoheptadecanoyl-sn-glycerol 3-phosphate  (cytosol)
   Genes: CLOCEL_RS14040 and CLOCEL_RS06635

69. isoheptadecanoyl-Diacylglycerol kinase (rxn10253_c0), EC 2.7.1.107
   ATP + 1,2-Diisoheptadecanoyl-sn-glycerol ⇌ ADP + 1,2-diisoheptadecanoyl-sn-glycerol 3-phosphate  (cytosol)
   Genes: CLOCEL_RS07320

70. isoheptadecanoyl-phosphatidate cytidylyltransferase (rxn10220_c0), EC 2.7.7.41
   CTP + 1,2-diisoheptadecanoyl-sn-glycerol 3-phosphate ⇌ PPi + H+ + CDP-1,2-diisoheptadecanoylglycerol  (cytosol)
   Genes: CLOCEL_RS08930

71. isoheptadecanoyl-CDPdiacylglycerol-serine O-phosphatidyltransferase (rxn10226_c0), EC 2.7.8.8
   L-Serine + CDP-1,2-diisoheptadecanoylglycerol → CMP + 2 H+ + Diisoheptadecanoylphosphatidylserine  (cytosol)
   Genes: CLOCEL_RS15830 and CLOCEL_RS06665

72. isoheptadecanoyl-phosphatidylserine decarboxylase (rxn10232_c0), EC 4.1.1.65
   2 H+ + Diisoheptadecanoylphosphatidylserine ⇌ CO2 + Diisoheptadecanoylphosphatidylethanolamine  (cytosol)
   Genes: CLOCEL_RS00260

73. isoheptadecanoyl-CDPdiacylglycerol:sn-glycerol-3-phosphate 3-phosphatidyltransferase (rxn10259_c0), EC 2.7.8.5
   Glycerol-3-phosphate + CDP-1,2-diisoheptadecanoylglycerol ⇌ CMP + Diisoheptadecanoylphosphatidylglycerophosphate  (cytosol)
   Genes: CLOCEL_RS10360 and CLOCEL_RS10195

74. isoheptadecanoyl-Phosphatidylglycerophosphate phosphohydrolase (rxn10265_c0), EC 3.1.3.27
   H2O + Diisoheptadecanoylphosphatidylglycerophosphate → Phosphate + H+ + Diisoheptadecanoylphosphatidylglycerol  (cytosol)

75. 3-methylbutanoyl-CoA:[acyl-carrier-protein] transferase (rxn05383_c0), EC 2.3.1.0
   Isovaleryl-CoA + ACP ⇌ CoA + H+ + isovaleryl-ACP  (cytosol)
   Genes: CLOCEL_RS13150 and CLOCEL_RS19725 and CLOCEL_RS13160 and CLOCEL_RS20680 and CLOCEL_RS19730

76. 3-methylbutanoyl-ACP:malonyl-[acyl-carrier-protein] C-acyltransferase (decarboxylating) (rxn05384_c0), EC 2.3.1.0
   Malonyl-acyl-carrierprotein- + isovaleryl-ACP → CO2 + ACP + 5-methyl-3-oxo-hexanoyl-ACP  (cytosol)
   Genes: CLOCEL_RS20695 and CLOCEL_RS20780 and CLOCEL_RS04460 and CLOCEL_RS20670

77. 5-methyl-3-oxo-hexanoyl-ACP:NADP+ oxidoreductase (rxn05385_c0), EC 1.1.1.0
   NADPH + H+ + 5-methyl-3-oxo-hexanoyl-ACP ⇌ NADP + 5-methyl-3-hydroxy-hexanoyl-ACP  (cytosol)
   Genes: CLOCEL_RS21510 and CLOCEL_RS20675 and CLOCEL_RS04985 and CLOCEL_RS03750 and CLOCEL_RS17415 and CLOCEL_RS07970 and CLOCEL_RS18050 and CLOCEL_RS19485

78. 5-methyl-3-hydroxy-hexanoyl-ACP hydro-lyase (rxn05386_c0), EC 4.2.1.0
   5-methyl-3-hydroxy-hexanoyl-ACP → H2O + 5-methyl-trans-hex-2-enoyl-ACP  (cytosol)

79. 5-methyl-trans-hex-2-enoyl-ACP:NAD+ oxidoreductase (A-specific) (rxn05439_c0), EC 1.3.1.0
   NADH + H+ + 5-methyl-trans-hex-2-enoyl-ACP → NAD + 5-methyl-hexanoyl-ACP  (cytosol)

80. 5-methyl-hexanoyl-ACP:malonyl-[acyl-carrier-protein] C-acyltransferase (decarboxylating) (rxn05388_c0), EC 2.3.1.0
   Malonyl-acyl-carrierprotein- + 5-methyl-hexanoyl-ACP → CO2 + ACP + 7-methyl-3-oxo-octanoyl-ACP  (cytosol)
   Genes: CLOCEL_RS04460 and CLOCEL_RS20780 and CLOCEL_RS20670 and CLOCEL_RS20695

81. 7-methyl-3-oxo-octanoyl-ACP:NADP+ oxidoreductase (rxn05389_c0), EC 1.1.1.0
   NADPH + H+ + 7-methyl-3-oxo-octanoyl-ACP ⇌ NADP + 7-methyl-3-hydroxy-octanoyl-ACP  (cytosol)
   Genes: CLOCEL_RS21510 and CLOCEL_RS20675 and CLOCEL_RS04985 and CLOCEL_RS03750 and CLOCEL_RS17415 and CLOCEL_RS07970 and CLOCEL_RS18050 and CLOCEL_RS19485

82. 7-methyl-3-hydroxy-octanoyl-ACP hydro-lyase (rxn05390_c0), EC 4.2.1.0
   7-methyl-3-hydroxy-octanoyl-ACP → H2O + 7-methyl-trans-oct-2-enoyl-ACP  (cytosol)

83. 7-methyl-trans-oct-2-enoyl-ACP:NAD+ oxidoreductase (A-specific) (rxn05440_c0), EC 1.3.1.0
   NADH + H+ + 7-methyl-trans-oct-2-enoyl-ACP → NAD + 7-methyl-octanoyl-ACP  (cytosol)

84. 7-methyl-octanoyl-ACP:malonyl-[acyl-carrier-protein] C-acyltransferase (decarboxylating) (rxn05392_c0), EC 2.3.1.0
   Malonyl-acyl-carrierprotein- + 7-methyl-octanoyl-ACP → CO2 + ACP + 9-methyl-3-oxo-decanoyl-ACP  (cytosol)
   Genes: CLOCEL_RS20695 and CLOCEL_RS20780 and CLOCEL_RS04460 and CLOCEL_RS20670

85. 9-methyl-3-oxo-decanoyl-ACP:NADP+ oxidoreductase (rxn05393_c0), EC 1.1.1.0
   NADPH + H+ + 9-methyl-3-oxo-decanoyl-ACP ⇌ NADP + 9-methyl-3-hydroxy-decanoyl-ACP  (cytosol)
   Genes: CLOCEL_RS21510 and CLOCEL_RS20675 and CLOCEL_RS04985 and CLOCEL_RS03750 and CLOCEL_RS17415 and CLOCEL_RS07970 and CLOCEL_RS18050 and CLOCEL_RS19485

86. 9-methyl-3-hydroxy-decanoyl-ACP hydro-lyase (rxn05394_c0), EC 4.2.1.0
   9-methyl-3-hydroxy-decanoyl-ACP → H2O + 9-methyl-trans-dec-2-enoyl-ACP  (cytosol)

87. 9-methyl-trans-dec-2-enoyl-ACP:NAD+ oxidoreductase (A-specific) (rxn05441_c0), EC 1.3.1.0
   NADH + H+ + 9-methyl-trans-dec-2-enoyl-ACP → NAD + 9-methyl-decanoyl-ACP  (cytosol)

88. 9-methyl-decanoyl-ACP:malonyl-[acyl-carrier-protein] C-acyltransferase (decarboxylating) (rxn05396_c0), EC 2.3.1.0
   Malonyl-acyl-carrierprotein- + 9-methyl-decanoyl-ACP → CO2 + ACP + 11-methyl-3-oxo-dodecanoyl-ACP  (cytosol)
   Genes: CLOCEL_RS20695 and CLOCEL_RS20780 and CLOCEL_RS04460 and CLOCEL_RS20670

89. 11-methyl-3-oxo-dodecanoyl-ACP:NADP+ oxidoreductase (rxn05397_c0), EC 1.1.1.0
   NADPH + H+ + 11-methyl-3-oxo-dodecanoyl-ACP ⇌ NADP + 11-methyl-3-hydroxy-dodecanoyl-ACP  (cytosol)
   Genes: CLOCEL_RS21510 and CLOCEL_RS20675 and CLOCEL_RS04985 and CLOCEL_RS03750 and CLOCEL_RS17415 and CLOCEL_RS07970 and CLOCEL_RS18050 and CLOCEL_RS19485

90. 11-methyl-3-hydroxy-dodecanoyl-ACP hydro-lyase (rxn05398_c0), EC 4.2.1.0
   11-methyl-3-hydroxy-dodecanoyl-ACP → H2O + 11-methyl-trans-dodec-2-enoyl-ACP  (cytosol)

91. 11-methyl-trans-dodec-2-enoyl-ACP:NAD+ oxidoreductase (A-specific) (rxn05442_c0), EC 1.3.1.0
   NADH + H+ + 11-methyl-trans-dodec-2-enoyl-ACP → NAD + 11-methyl-dodecanoyl-ACP  (cytosol)

92. 11-methyl-dodecanoyl-ACP:malonyl-[acyl-carrier-protein] C-acyltransferase (decarboxylating) (rxn05400_c0), EC 2.3.1.0
   Malonyl-acyl-carrierprotein- + 11-methyl-dodecanoyl-ACP → CO2 + ACP + 13-methyl-3-oxo-tetra-decanoyl-ACP  (cytosol)
   Genes: CLOCEL_RS20695 and CLOCEL_RS20780 and CLOCEL_RS04460 and CLOCEL_RS20670

93. 13-methyl-3-oxo-tetra-decanoyl-ACP:NADP+ oxidoreductase (rxn05401_c0), EC 1.1.1.0
   NADPH + H+ + 13-methyl-3-oxo-tetra-decanoyl-ACP ⇌ NADP + 13-methyl-3-hydroxy-tetra-decanoyl-ACP  (cytosol)
   Genes: CLOCEL_RS21510 and CLOCEL_RS20675 and CLOCEL_RS04985 and CLOCEL_RS03750 and CLOCEL_RS17415 and CLOCEL_RS07970 and CLOCEL_RS18050 and CLOCEL_RS19485

94. 13-methyl-3-hydroxy-tetra-decanoyl-ACP hydro-lyase (rxn05402_c0), EC 4.2.1.0
   13-methyl-3-hydroxy-tetra-decanoyl-ACP → H2O + 13-methyl-trans-tetra-dec-2-enoyl-ACP  (cytosol)

95. 13-methyl-trans-tetra-dec-2-enoyl-ACP:NAD+ oxidoreductase (A-specific) (rxn05443_c0), EC 1.3.1.0
   NADH + H+ + 13-methyl-trans-tetra-dec-2-enoyl-ACP → NAD + 13-methyl-tetra-decanoyl-ACP  (cytosol)

96. 13-methyl-tetra-decanoyl-ACP:malonyl-[acyl-carrier-protein] C-acyltransferase (decarboxylating) (rxn05404_c0), EC 2.3.1.0
   Malonyl-acyl-carrierprotein- + 13-methyl-tetra-decanoyl-ACP → CO2 + ACP + 15-methyl-3-oxo-hexa-decanoyl-ACP  (cytosol)
   Genes: CLOCEL_RS04460 and CLOCEL_RS20780 and CLOCEL_RS20670 and CLOCEL_RS20695

97. 15-methyl-3-oxo-hexa-decanoyl-ACP:NADP+ oxidoreductase (rxn05405_c0), EC 1.1.1.0
   NADPH + H+ + 15-methyl-3-oxo-hexa-decanoyl-ACP ⇌ NADP + 15-methyl-3-hydroxy-hexa-decanoyl-ACP  (cytosol)
   Genes: CLOCEL_RS21510 and CLOCEL_RS20675 and CLOCEL_RS04985 and CLOCEL_RS03750 and CLOCEL_RS17415 and CLOCEL_RS07970 and CLOCEL_RS18050 and CLOCEL_RS19485

98. 15-methyl-3-hydroxy-hexa-decanoyl-ACP hydro-lyase (rxn05406_c0), EC 4.2.1.0
   15-methyl-3-hydroxy-hexa-decanoyl-ACP → H2O + 15-methyl-trans-hexa-dec-2-enoyl-ACP  (cytosol)

99. 15-methyl-trans-hexa-dec-2-enoyl-ACP:NAD+ oxidoreductase (A-specific) (rxn05444_c0), EC 1.3.1.0
   NADH + H+ + 15-methyl-trans-hexa-dec-2-enoyl-ACP → NAD + 15-methyl-hexa-decanoyl-ACP  (cytosol)

100. 4-methyl-3-oxo-pentanoyl-ACP:NADP+ oxidoreductase (rxn05410_c0), EC 1.1.1.0
   NADPH + H+ + 4-methyl-3-oxo-pentanoyl-ACP ⇌ NADP + 4-methyl-3-hydroxy-pentanoyl-ACP  (cytosol)
   Genes: CLOCEL_RS21510 and CLOCEL_RS20675 and CLOCEL_RS04985 and CLOCEL_RS03750 and CLOCEL_RS17415 and CLOCEL_RS07970 and CLOCEL_RS18050 and CLOCEL_RS19485

101. 4-methyl-3-oxo-hexanoyl-ACP:NADP+ oxidoreductase (rxn05360_c0), EC 1.1.1.0
   NADPH + H+ + 4-methyl-3-oxo-hexanoyl-ACP ⇌ NADP + 4-methyl-3-hydroxy-hexanoyl-ACP  (cytosol)
   Genes: CLOCEL_RS21510 and CLOCEL_RS20675 and CLOCEL_RS04985 and CLOCEL_RS03750 and CLOCEL_RS17415 and CLOCEL_RS07970 and CLOCEL_RS18050 and CLOCEL_RS19485

102. 4-methyl-3-hydroxy-hexanoyl-ACP hydro-lyase (rxn05361_c0), EC 4.2.1.0
   4-methyl-3-hydroxy-hexanoyl-ACP → H2O + 4-methyl-trans-hex-2-enoyl-ACP  (cytosol)

103. 4-methyl-trans-hex-2-enoyl-ACP:NAD+ oxidoreductase (A-specific) (rxn05433_c0), EC 1.3.1.0
   NADH + H+ + 4-methyl-trans-hex-2-enoyl-ACP → NAD + 4-methyl-hexanoyl-ACP  (cytosol)

104. 4-methyl-hexanoyl-ACP:malonyl-[acyl-carrier-protein] C-acyltransferase (decarboxylating) (rxn05363_c0), EC 2.3.1.0
   Malonyl-acyl-carrierprotein- + 4-methyl-hexanoyl-ACP → CO2 + ACP + 6-methyl-3-oxo-octanoyl-ACP  (cytosol)
   Genes: CLOCEL_RS20695 and CLOCEL_RS20780 and CLOCEL_RS04460 and CLOCEL_RS20670

105. 6-methyl-3-oxo-octanoyl-ACP:NADP+ oxidoreductase (rxn05364_c0), EC 1.1.1.0
   NADPH + H+ + 6-methyl-3-oxo-octanoyl-ACP ⇌ NADP + 6-methyl-3-hydroxy-octanoyl-ACP  (cytosol)
   Genes: CLOCEL_RS21510 and CLOCEL_RS20675 and CLOCEL_RS04985 and CLOCEL_RS03750 and CLOCEL_RS17415 and CLOCEL_RS07970 and CLOCEL_RS18050 and CLOCEL_RS19485

106. 6-methyl-3-hydroxy-octanoyl-ACP hydro-lyase (rxn05365_c0), EC 4.2.1.0
   6-methyl-3-hydroxy-octanoyl-ACP → H2O + 6-methyl-trans-oct-2-enoyl-ACP  (cytosol)

107. 6-methyl-trans-oct-2-enoyl-ACP:NAD+ oxidoreductase (A-specific) (rxn05434_c0), EC 1.3.1.0
   NADH + H+ + 6-methyl-trans-oct-2-enoyl-ACP → NAD + 6-methyl-octanoyl-ACP  (cytosol)

108. 6-methyl-octanoyl-ACP:malonyl-[acyl-carrier-protein] C-acyltransferase (decarboxylating) (rxn05367_c0), EC 2.3.1.0
   Malonyl-acyl-carrierprotein- + 6-methyl-octanoyl-ACP → CO2 + ACP + 8-methyl-3-oxo-decanoyl-ACP  (cytosol)
   Genes: CLOCEL_RS20695 and CLOCEL_RS20780 and CLOCEL_RS04460 and CLOCEL_RS20670

109. 8-methyl-3-oxo-decanoyl-ACP:NADP+ oxidoreductase (rxn05368_c0), EC 1.1.1.0
   NADPH + H+ + 8-methyl-3-oxo-decanoyl-ACP ⇌ NADP + 8-methyl-3-hydroxy-decanoyl-ACP  (cytosol)
   Genes: CLOCEL_RS21510 and CLOCEL_RS20675 and CLOCEL_RS04985 and CLOCEL_RS03750 and CLOCEL_RS17415 and CLOCEL_RS07970 and CLOCEL_RS18050 and CLOCEL_RS19485

110. 8-methyl-3-hydroxy-decanoyl-ACP hydro-lyase (rxn05369_c0), EC 4.2.1.0
   8-methyl-3-hydroxy-decanoyl-ACP → H2O + 8-methyl-trans-dec-2-enoyl-ACP  (cytosol)

111. 8-methyl-trans-dec-2-enoyl-ACP:NAD+ oxidoreductase (A-specific) (rxn05435_c0), EC 1.3.1.0
   NADH + H+ + 8-methyl-trans-dec-2-enoyl-ACP → NAD + 8-methyl-decanoyl-ACP  (cytosol)

112. 8-methyl-decanoyl-ACP:malonyl-[acyl-carrier-protein] C-acyltransferase (decarboxylating) (rxn05371_c0), EC 2.3.1.0
   Malonyl-acyl-carrierprotein- + 8-methyl-decanoyl-ACP → CO2 + ACP + 10-methyl-3-oxo-dodecanoyl-ACP  (cytosol)
   Genes: CLOCEL_RS04460 and CLOCEL_RS20780 and CLOCEL_RS20670 and CLOCEL_RS20695

113. 10-methyl-3-oxo-dodecanoyl-ACP:NADP+ oxidoreductase (rxn05372_c0), EC 1.1.1.0
   NADPH + H+ + 10-methyl-3-oxo-dodecanoyl-ACP ⇌ NADP + 10-methyl-3-hydroxy-dodecanoyl-ACP  (cytosol)
   Genes: CLOCEL_RS21510 and CLOCEL_RS20675 and CLOCEL_RS04985 and CLOCEL_RS03750 and CLOCEL_RS17415 and CLOCEL_RS07970 and CLOCEL_RS18050 and CLOCEL_RS19485

114. 10-methyl-3-hydroxy-dodecanoyl-ACP hydro-lyase (rxn05373_c0), EC 4.2.1.0
   10-methyl-3-hydroxy-dodecanoyl-ACP → H2O + 10-methyl-trans-dodec-2-enoyl-ACP  (cytosol)

115. 10-methyl-trans-dodec-2-enoyl-ACP:NAD+ oxidoreductase (A-specific) (rxn05436_c0), EC 1.3.1.0
   NADH + H+ + 10-methyl-trans-dodec-2-enoyl-ACP → NAD + 10-methyl-dodecanoyl-ACP  (cytosol)

116. 10-methyl-dodecanoyl-ACP:malonyl-[acyl-carrier-protein] C-acyltransferase (decarboxylating) (rxn05375_c0), EC 2.3.1.0
   Malonyl-acyl-carrierprotein- + 10-methyl-dodecanoyl-ACP → CO2 + ACP + 12-methyl-3-oxo-tetra-decanoyl-ACP  (cytosol)
   Genes: CLOCEL_RS20695 and CLOCEL_RS20780 and CLOCEL_RS04460 and CLOCEL_RS20670